One subsystem of 1529.18 (emmamglass/ProbioticsAndWomensHealth), a genome-scale metabolic model of Clostridium cadaveris: 5 reactions and 14 genes.
The model file names no subsystems; reactions are grouped by the subsystem or pathway that their identifiers have in BiGG, VMH, KEGG or MetaCyc, so a group may be only a fragment of its pathway.
Gene identifiers with a prefix, such as abut:Ami103574_14870, appear to be sequence matches in KEGG and can belong to other species.

1. ethylnitronate:oxygen 2-oxidoreductase (nitrite-forming), EC 1.13.12.16
   Ethylnitronate + FMNH2 + O2 + H+ <-> FMN + H2O + Acetaldehyde + Nitrite  (cytosol)
   Genes: abut:Ami103574_14870 or cbe:Cbei_0472

2. ammonium-hydroxide:NADP+ oxidoreductase, EC 1.7.1.4
   Nitrite + 3 NADH + 4 H+ -> NH4OH + H2O + 3 NAD  (cytosol)
   Genes: cbar:PATL70BA_0652 or ccb:Clocel_3480 or fva:FV113G1_06790

3. Hydroxylamine Reductase (Nadh), EC 1.7.1.10, 1.7.99.1
   Hydroxylamine + NADH + 2 H+ -> H2O + NAD + NH3  (cytosol)
   Genes: tphg:FUT81_14570 or psor:RSJ16_16475

4. reduced ferredoxin:dinitrogen oxidoreductase (ATP-hydrolysing), EC 1.18.6.1
   N2 + 16 H2O + 16 ATP + 8 Reducedferredoxin <-> 16 ADP + 16 Phosphate + 2 NH3 + 6 H+ + 8 Oxidizedferredoxin + H2  (cytosol)
   Genes: mmq:MmarC5_1528 or mig:Metig_1419 or metf:CFE53_03355

5. ATP:carbamate phosphotransferase, EC 2.7.2.2
   Carbamate + ATP <-> ADP + Carbamoylphosphate  (cytosol)
   Genes: hhw:NCTC503_00225 or roc:HF520_12840 or cpe:CPE2572 or haxi:HAALTHF_04080n

Genes: cbar:PATL70BA_0652, ccb:Clocel_3480, fva:FV113G1_06790, abut:Ami103574_14870, cbe:Cbei_0472, tphg:FUT81_14570, psor:RSJ16_16475, mmq:MmarC5_1528, mig:Metig_1419, metf:CFE53_03355, hhw:NCTC503_00225, roc:HF520_12840, cpe:CPE2572, haxi:HAALTHF_04080n

Subsystem: Nitrogen metabolism